Polyketide sugar unit biosynthesis in Clostridium botulinum A str. ATCC 3502
Subsystem of Path2Models BMID000000141940, a genome-scale metabolic model of Clostridium botulinum A str. ATCC 3502. It holds 4 reactions and 7 genes.
The model assigns no subsystems; reactions are grouped by the KEGG pathway of their KEGG reaction, so a group may be only a fragment of its pathway. Arrows are two-way because the pipeline did not curate directions.

- dTDP-4-dehydro-6-deoxy-L-mannose(2-) ⇌ dTDP-4-dehydro-6-deoxy-alpha-D-glucose in the intracellular. dTDP-4-dehydro-6-deoxy-D-glucose 3,5-epimerase (EC 5.1.3.13), encoded by rfbC [CBO2715] or MetaCyc_GJ72_2800_MONOMER.
- H2O + dTDP-4-dehydro-6-deoxy-alpha-D-glucose ⇌ dTDP-alpha-D-glucose in the intracellular. dTDPglucose 4,6-hydro-lyase (EC 4.2.1.46), encoded by rfbB [CBO2056] or MetaCyc_GJ72_2118_MONOMER or MetaCyc_GJ72_2809_MONOMER.
- H(+) + diphosphate(3-) + dTDP-alpha-D-glucose ⇌ H(+) + dTTP(3-) + alpha-D-glucose 1-phosphate(2-) in the intracellular. dTTP:alpha-D-glucose-1-phosphate thymidylyltransferase (EC 2.7.7.24, 2.7.7.33), encoded by CBO_RS10065 [CBO2055] or MetaCyc_GJ72_2117_MONOMER.
- H(+) + dTDP-4-dehydro-6-deoxy-L-mannose(2-) + NADPH ⇌ NADP(+) + dTDP-6-deoxy-beta-L-mannose in the intracellular. dTDP-6-deoxy-L-talose:NADP+ 4-oxidoreductase (EC 1.1.1.133, 1.1.1.134), no gene assigned.